A KEGG organism pathway
Organism: Prochlorococcus marinus MIT 9215 (Prokaryotes > Bacteria > Cyanobacteriota > Prochlorococcus)
Projected from a reference pathway through KEGG orthologs, so not all of it need apply to this organism.

## Reaction sequence 1
1. L-Glutamate => N-Acetyl-L-glutamate. Acetyl-CoA + L-Glutamate <=> CoA + N-Acetyl-L-glutamate (R00259, EC 2.3.1.1). Catalysed by glutamate N-acetyltransferase / amino-acid N-acetyltransferase: argJ (P9215_00601).
2. N-Acetyl-L-glutamate => N-Acetyl-L-glutamate 5-phosphate. ATP + N-Acetyl-L-glutamate <=> ADP + N-Acetyl-L-glutamate 5-phosphate (R02649, EC 2.7.2.8). Catalysed by acetylglutamate kinase: argB (P9215_05811).
3. N-Acetyl-L-glutamate 5-phosphate => N-Acetyl-L-glutamate 5-semialdehyde. N-Acetyl-L-glutamate 5-semialdehyde + Orthophosphate + NADP+ <=> N-Acetyl-L-glutamate 5-phosphate + NADPH + H+ (R03443, EC 1.2.1.38). Catalysed by N-acetyl-gamma-glutamyl-phosphate reductase: argC (P9215_10001).
4. N-Acetyl-L-glutamate 5-semialdehyde => N-Acetylornithine. N-Acetylornithine + 2-Oxoglutarate <=> N-Acetyl-L-glutamate 5-semialdehyde + L-Glutamate (R02283, EC 2.6.1.11). Catalysed by acetylornithine/N-succinyldiaminopimelate aminotransferase: argD (P9215_15301).
5. N-Acetylornithine <=> L-Ornithine. N-Acetylornithine + L-Glutamate <=> L-Ornithine + N-Acetyl-L-glutamate (R02282, EC 2.3.1.35). Catalysed by glutamate N-acetyltransferase / amino-acid N-acetyltransferase: argJ.

## Reaction sequence 2
1. Carbamoyl phosphate + L-Ornithine => L-Citrulline. Carbamoyl phosphate + L-Ornithine <=> Orthophosphate + L-Citrulline (R01398, EC 2.1.3.3). Catalysed by ornithine carbamoyltransferase: argF (P9215_14881).
2. L-Citrulline + L-Aspartate => N-(L-Arginino)succinate. ATP + L-Citrulline + L-Aspartate <=> AMP + Diphosphate + N-(L-Arginino)succinate (R01954, EC 6.3.4.5). Catalysed by argininosuccinate synthase: argG (P9215_19801).
3. N-(L-Arginino)succinate => L-Arginine + Fumarate. N-(L-Arginino)succinate <=> Fumarate + L-Arginine (R01086, EC 4.3.2.1). Catalysed by argininosuccinate lyase: argH (P9215_00111).

## Reaction sequence 3 (genes listed for only part of it)
1. Ammonia => L-Glutamine. ATP + L-Glutamate + Ammonia <=> ADP + Orthophosphate + L-Glutamine (R00253, EC 6.3.1.2). Catalysed by glutamine synthetase: glnA (P9215_09701).
2. L-Glutamine => Carbamoyl phosphate. 2 ATP + L-Glutamine + HCO3- + H2O <=> 2 ADP + Orthophosphate + L-Glutamate + Carbamoyl phosphate (R00575, EC 6.3.5.5). Catalysed by carbamoyl-phosphate synthase large subunit: carB (P9215_10771); carbamoyl-phosphate synthase small subunit: carA (P9215_09401).
3. Carbamoyl phosphate => L-Citrulline. Reaction R01398 (argF), as in step 1 of reaction sequence 2.
4. L-Citrulline => N-(L-Arginino)succinate. Reaction R01954 (argG), as in step 2 of reaction sequence 2.
5. N-(L-Arginino)succinate => L-Arginine. Reaction R01086 (argH), as in step 3 of reaction sequence 2.
6. L-Arginine => CO2 + Ammonia. Reaction R13308. No gene is listed for this step.

## Further reactions
* L-Glutamine => Ammonia. L-Glutamine + H2O <=> L-Glutamate + Ammonia (R00256, EC 3.5.1.2, 6.3.5.5). Catalysed by carbamoyl-phosphate synthase large subunit: carB; carbamoyl-phosphate synthase small subunit: carA; phosphoribosylformylglycinamidine synthase subunit PurQ / glutaminase: purL (P9215_08751).
* Urea => Ammonia + HCO3-. Urea + 2 H2O <=> HCO3- + 2 Ammonia (R13420, EC 3.5.1.5). Catalysed by urease subunit alpha: ureC (P9215_09251); urease subunit beta: ureB (P9215_09241); urease subunit gamma: ureA (P9215_09231).
* 2-Oxoglutarate => L-Glutamate. L-Aspartate + 2-Oxoglutarate <=> Oxaloacetate + L-Glutamate (R00355, EC 2.6.1.1). Catalysed by aspartate aminotransferase: aspC (P9215_07591).

The pathway described above: Arginine biosynthesis - Prochlorococcus marinus MIT 9215
KEGG pathway pmh00220
Class: Metabolism > Amino acid metabolism

## Modules complete in this genome
* Ornithine biosynthesis, glutamate => ornithine (M00028)
* Arginine biosynthesis, ornithine => arginine (M00844)
